One subsystem of Pseudomonas_citronellolis_P3B5_SEED_model (roschlec/phdproject), a genome-scale metabolic model of Pseudomonas citronellolis: 3 reactions and 4 genes.
The model file names no subsystems; reactions are grouped by the subsystem or pathway that their identifiers have in BiGG, VMH, KEGG or MetaCyc, so a group may be only a fragment of its pathway.

- H2O + 5-Fluorodihydrouracil <=> H+ + 2-Fluoro-3-ureidopropionic acid in the cytosol_0. 5,6-dihydro-5-fluorouracil amidohydrolase (EC 3.5.2.2), encoded by fig|53408.12.peg.4428.
- PRPP + 5-FU <=> PPi + 5-Fluorouridine monophosphate in the cytosol_0. 5 fluorouridine monophosphate diphosphate phospho alpha D ribosyl transferase (EC 2.4.2.10), encoded by fig|53408.12.peg.1799.
- H2O + H+ + 5'-Deoxy-5-fluorocytidine <=> NH3 + Doxifluridine in the cytosol_0. 5'-deoxy-5-fluorocytidine aminohydrolase (EC 3.5.4.5), encoded by fig|53408.12.peg.3459 or fig|53408.12.peg.2065.

Subsystem: Drug metabolism - other enzymes